Exchange and demand reactions in Aspergillus fumigatus
Subsystem of Aspergillus_fumigatus_gca_002234985.ASM223498v1-M--57.33766600515279 (zoey-rw/soil_microbe_GEMs), a genome-scale metabolic model of Aspergillus fumigatus. It holds 32 reactions.

Boundary reactions, cytosol, leaves the system: ash 1 g; biomass 1 gDCW.

Boundary reactions, extracellular, both ways: ash 1 g; hydrogenphosphate; iron(2+); alpha-D-glucose; water; ammonium; dioxygen; sulfate; H+.

Boundary reactions, extracellular, leaves the system: S-adenosyl-4-methylthio-2-oxobutanoate; octanoate; 2-methylbutan-1-ol; 4-ammoniobutanal; betaine aldehyde; carbon dioxide; N,N-dimethylglycine zwitterion; D-fructose; D-glycerate; D-mannose; D-mannitol; propionate; D-ribitol; D-ribose; D-sorbitol; L-sorbopyranose; alpha,alpha-trehalose; vanillate; D-xylulose; alpha-D-glucose 1-phosphate(2-); diphosphate(3-).